One subsystem of results_no_weight_file (opencobra/cobratoolbox), a genome-scale metabolic model of Escherichia coli str. K-12 substr. MG1655: 3 reactions.
The model file names no subsystems; reactions are grouped by the subsystem or pathway that their identifiers have in BiGG, VMH, KEGG or MetaCyc, so a group may be only a fragment of its pathway.

- D-Arabinose 5-phosphate <=> ru5p-D in the cytosol. D-Arabinose-5-phosphate ketol-isomerase, no gene assigned.
- D-Arabinose 5-phosphate <=> ru5p-D in the extracellular space. D-Arabinose-5-phosphate ketol-isomerase, no gene assigned.
- D-Arabinose 5-phosphate <=> ru5p-D in the periplasm. D-Arabinose-5-phosphate ketol-isomerase, no gene assigned.

Subsystem: superpathway of (Kdo)2-lipid A biosynthesis